One carbon pool by folate in Thiocystis violascens (strain ATCC 17096 / DSM 198 / 6111)
Subsystem of Path2Models BMID000000142842, a genome-scale metabolic model of Thiocystis violascens (strain ATCC 17096 / DSM 198 / 6111). It holds 23 reactions and 11 genes.
The model assigns no subsystems; reactions are grouped by the KEGG pathway of their KEGG reaction, so a group may be only a fragment of its pathway. Arrows are two-way because the pipeline did not curate directions.

- (6R)-5,10-methylenetetrahydrofolate + dUMP ⇌ dTMP + dihydrofolate(2-) in the intracellular. 5,10-Methylenetetrahydrofolate:dUMP C-methyltransferase (EC 2.1.1.45), encoded by Thivi_4329.
- H(+) + NADH(2-) + dihydrofolate(2-) ⇌ (6S)-5,6,7,8-tetrahydrofolate + NAD(+) in the intracellular. 5,6,7,8-tetrahydrofolate:NAD+ oxidoreductase (EC 1.5.1.3), encoded by Thivi_0961.
- H(+) + NADH(2-) + folate ⇌ dihydrofolate(2-) + NAD(+) in the intracellular. dihydrofolate:NAD+ oxidoreductase (EC 1.5.1.3), encoded by Thivi_0961.
- H(+) + dihydrofolate(2-) + NADPH ⇌ NADP(+) + (6S)-5,6,7,8-tetrahydrofolate in the intracellular. 5,6,7,8-tetrahydrofolate:NADP+ oxidoreductase (EC 1.5.1.3), encoded by Thivi_0961.
- H(+) + NADPH + folate ⇌ dihydrofolate(2-) + NADP(+) in the intracellular. dihydrofolate:NADP+ oxidoreductase (EC 1.5.1.3), encoded by Thivi_0961.
- H(+) + (6R)-5,10-methylenetetrahydrofolate + NADPH ⇌ 5-methyltetrahydrofolate(2-) + NADP(+) in the intracellular. 5-methyltetrahydrofolate:NADP+ oxidoreductase (EC 1.5.1.20, 1.7.99.5), encoded by Thivi_3583.
- L-methionine zwitterion + (6S)-5,6,7,8-tetrahydrofolate ⇌ homocysteine zwitterion + 5-methyltetrahydrofolate(2-) in the intracellular. 5-Methyltetrahydrofolate:L-homocysteine S-methyltransferase (EC 2.1.1.13, 2.1.1.14), encoded by Thivi_1704 or Thivi_1686.
- H(+) + NADH(2-) + (6R)-5,10-methylenetetrahydrofolate ⇌ 5-methyltetrahydrofolate(2-) + NAD(+) in the intracellular. 5-methyltetrahydrofolate:NAD+ oxidoreductase (EC 1.5.1.20), encoded by Thivi_3583.
- 2 H(+) + 2 reduced ferredoxin + (6R)-5,10-methylenetetrahydrofolate ⇌ 2 oxidized ferredoxin + 5-methyltetrahydrofolate(2-) in the intracellular. 5-methyltetrahydrofolate:ferredoxin oxidoreductase (EC 1.5.7.1), encoded by Thivi_3583.
- 2 H(+) + 2 NADH(2-) + folate ⇌ (6S)-5,6,7,8-tetrahydrofolate + 2 NAD(+) in the intracellular. 5,6,7,8-tetrahydrofolate:NAD+ oxidoreductase (EC 1.5.1.3), encoded by Thivi_0961.
- (6R)-5,10-methylenetetrahydrofolate + NAD(+) ⇌ NADH(2-) + (6R)-5,10-methenyltetrahydrofolate in the intracellular. 5,10-methylenetetrahydrofolate:NAD+ oxidoreductase (EC 1.5.1.15, 1.5.1.5), encoded by Thivi_3625.
- H2O + N(1)-(5-phospho-D-ribosyl)glycinamide(1-) + (6R)-5,10-methenyltetrahydrofolate ⇌ 2 H(+) + N(2)-formyl-N(1)-(5-phospho-D-ribosyl)glycinamide(2-) + (6S)-5,6,7,8-tetrahydrofolate in the intracellular. R04326 (EC 2.1.2.2), encoded by Thivi_1140.
- H(+) + N(2)-formyl-N(1)-(5-phospho-D-ribosyl)glycinamide(2-) + (6S)-5,6,7,8-tetrahydrofolate ⇌ 10-formyltetrahydrofolate(2-) + N(1)-(5-phospho-D-ribosyl)glycinamide(1-) in the intracellular. 10-Formyltetrahydrofolate:5'-phosphoribosylglycinamide formyltransferase (EC 2.1.2.2), encoded by Thivi_1140 or Thivi_1112.
- 10-formyltetrahydrofolate(2-) + 5-amino-1-(5-phospho-D-ribosyl)imidazole-4-carboxamide(2-) ⇌ 5-formamido-1-(5-phospho-D-ribosyl)imidazole-4-carboxamide(2-) + (6S)-5,6,7,8-tetrahydrofolate in the intracellular. 10-Formyltetrahydrofolate:5'-phosphoribosyl-5-amino-4-imidazolecarboxamide formyltransferase (EC 2.1.2.3), encoded by Thivi_1112 or Thivi_1140.
- (6R)-5,10-methylenetetrahydrofolate + H2O + glycine ⇌ L-serine + (6S)-5,6,7,8-tetrahydrofolate in the intracellular. 5,10-Methylenetetrahydrofolate:glycine hydroxymethyltransferase (EC 2.1.2.1), encoded by Thivi_1030 or Thivi_1838.
- NH4(+) + dihydrolipoylprotein + (6R)-5,10-methylenetetrahydrofolate ⇌ (6S)-5,6,7,8-tetrahydrofolate + S(8)-aminomethyldihydrolipoylprotein in the intracellular. S-aminomethyldihydrolipoylprotein:(6S)-tetrahydrofolate aminomethyltransferase (ammonia-forming) (EC 2.1.2.10), encoded by Thivi_1838 or Thivi_1030.
- (6S)-5,6,7,8-tetrahydrofolate + N-formylmethionyl-tRNA(fMet) ⇌ 10-formyltetrahydrofolate(2-) + Met-tRNA(Met) in the intracellular. 10-Formyltetrahydrofolate:L-methionyl-tRNA N-formyltransferase (EC 2.1.2.9), encoded by Thivi_3197.
- H2O + (6R)-5,10-methenyltetrahydrofolate ⇌ H(+) + 10-formyltetrahydrofolate(2-) in the intracellular. 5,10-Methenyltetrahydrofolate 5-hydrolase (decyclizing) (EC 3.5.4.9, 6.3.4.3), encoded by Thivi_3625.
- ATP + formate + (6S)-5,6,7,8-tetrahydrofolate ⇌ 10-formyltetrahydrofolate(2-) + ADP + phosphate in the intracellular. Formate:tetrahydrofolate ligase (ADP-forming) (EC 3.5.4.9, 6.3.4.3), encoded by Thivi_1112 or Thivi_1140.
- 2 H(+) + 2 NADPH + folate ⇌ 2 NADP(+) + (6S)-5,6,7,8-tetrahydrofolate in the intracellular. 5,6,7,8-tetrahydrofolate:NADP+ oxidoreductase (EC 1.5.1.3), encoded by Thivi_0961.
- (6R)-5,10-methylenetetrahydrofolate + NADP(+) ⇌ (6R)-5,10-methenyltetrahydrofolate + NADPH in the intracellular. 5,10-methylenetetrahydrofolate:NADP+ oxidoreductase (EC 1.5.1.5), encoded by Thivi_3625.
- H2O + (6R)-5,10-methenyltetrahydrofolate ⇌ H(+) + 5-Formyltetrahydrofolate in the intracellular. S-Aminomethyldihydrolipoylprotein:(6S)-tetrahydrofolate aminomethyltransferase (ammonia-forming) (EC 2.1.2.10), encoded by Thivi_1838.
- D-alanine zwitterion + (6R)-5,10-methylenetetrahydrofolate + H2O ⇌ 2-methylserine zwitterion + (6S)-5,6,7,8-tetrahydrofolate in the intracellular. 5,10-Methylenetetrahydrofolate:D-alanine 2-hydroxymethyltransferase (EC 2.1.2.7), encoded by Thivi_1030 or Thivi_1838.

Genes: Thivi_1140, Thivi_1112, Thivi_4329, Thivi_1030, Thivi_1838, Thivi_1704, Thivi_1686, Thivi_0961, Thivi_3583, Thivi_3625, Thivi_3197